One subsystem of filtered-Reactions.tbl (DriesClose/Validation-PaRMMoSaHN), a genome-scale metabolic model of an organism or community that the file does not name: 7 reactions and 4 genes.

1. GTP 7,8-8,9-dihydrolase (diphosphate-forming), EC 3.5.4.25
   3 H2O + GTP → 3 H+ + PPi + Formate + 2,5-Diamino-6-(5'-phosphoribosylamino)-4-pyrimidineone  (cytosol)
   Genes: KMAKEL_15900

2. 2,5-Diamino-6-hydroxy-4-(5-phosphoribosylamino)-pyrimidine 2-aminohydrolase, EC 3.5.4.26
   H+ + H2O + 2,5-Diamino-6-(5'-phosphoribosylamino)-4-pyrimidineone → NH3 + 5-Amino-6--5-phosphoribosylaminouracil  (cytosol)
   Genes: KMAKEL_15890

3. 5-amino-6-(5-phosphoribitylamino)uracil:NADP+ 1'-oxidoreductase, EC 1.1.1.193
   NADP + 5-Amino-6--5-phosphoribitylaminouracil ⇌ H+ + NADPH + 5-Amino-6--5-phosphoribosylaminouracil  (cytosol)
   Genes: KMAKEL_15890

4. D-ribulose 5-phosphate formate-lyase (L-3,4-dihydroxybutan-2-one 4-phosphate-forming), EC 4.1.99.12
   D-Ribulose5-phosphate → H+ + Formate + 3-4-dihydroxy-2-butanone4-phosphate  (cytosol)
   Genes: KMAKEL_15900

5. 5-amino-6-(D-ribitylamino)uracil butanedionetransferase, EC 2.5.1.78
   4--1-D-Ribitylamino-5-aminouracil + 3-4-dihydroxy-2-butanone4-phosphate ⇌ H+ + 2 H2O + 6-7-Dimethyl-8--1-D-ribityllumazine + Phosphate  (cytosol)
   Genes: KMAKEL_15905

6. 6,7-Dimethyl-8-(1-D-ribityl)lumazine:6,7-dimethyl-8-(1-D-ribityl)lumazine 2,3-butanediyltransferase, EC 2.5.1.9
   H+ + 2 6-7-Dimethyl-8--1-D-ribityllumazine → Riboflavin + 4--1-D-Ribitylamino-5-aminouracil  (cytosol)
   Genes: KMAKEL_15895

7. 2,5-diamino-6-ribitylamino-4(3H)-pyrimidinone 5'-phosphate deaminase, EC 3.5.4.26
   H+ + H2O + 2,5-diamino-6-ribitylamino-4(3H)-pyrimidinone 5'-phosphate → NH3 + 5-Amino-6--5-phosphoribitylaminouracil  (cytosol)
   Genes: KMAKEL_15890

Genes: KMAKEL_15895, KMAKEL_15900, KMAKEL_15890, KMAKEL_15905

Subsystem: flavin biosynthesis I (bacteria and plants)